Pathway: C5-Branched dibasic acid metabolism - Klebsiella pneumoniae subsp. pneumoniae KPNIH31
KEGG pathway kpy00660
Organism: Klebsiella pneumoniae subsp. pneumoniae KPNIH31 (Prokaryotes > Bacteria > Enterobacteria > Klebsiella)
Genes are placed on KEGG's reference pathway by orthology. The organism may not use every step.
Class: Metabolism > Carbohydrate metabolism

## Isoleucine biosynthesis, pyruvate => 2-oxobutanoate (module M00535, partly present)
(1) Pyruvate => (R)-2-Methylmalate. Reaction R07399. No gene is listed for this step.
(2) (R)-2-Methylmalate <=> 2-Methylmaleate. (R)-2-Methylmalate <=> 2-Methylmaleate + H2O (R03896, EC 4.2.1.35). Catalysed by 3-isopropylmalate/(R)-2-methylmalate dehydratase large subunit: KPNIH31_03805; 3-isopropylmalate/(R)-2-methylmalate dehydratase small subunit: leuD (KPNIH31_03810).
(3) 2-Methylmaleate <=> D-erythro-3-Methylmalate. 2-Methylmaleate + H2O <=> D-erythro-3-Methylmalate (R03898, EC 4.2.1.35). Catalysed by 3-isopropylmalate/(R)-2-methylmalate dehydratase large subunit: KPNIH31_03805; 3-isopropylmalate/(R)-2-methylmalate dehydratase small subunit: leuD.
(4) D-erythro-3-Methylmalate <=> 2-Oxobutanoate. 2-Oxobutanoate + CO2 + NADH + H+ <=> D-erythro-3-Methylmalate + NAD+ (R00994, EC 1.1.1.85). Catalysed by 3-isopropylmalate dehydrogenase: KPNIH31_03800.

## Further reactions
* Pyruvate => Parapyruvate. Parapyruvate <=> 2 Pyruvate (R00008, EC 4.1.3.17). Catalysed by 4-hydroxy-4-methyl-2-oxoglutarate aldolase: KPNIH31_25375.
* Pyruvate => (S)-2-Acetolactate. (S)-2-Acetolactate + CO2 <=> 2 Pyruvate (R00226, EC 2.2.1.6). Catalysed by acetolactate synthase I/II/III large subunit: KPNIH31_00625, KPNIH31_03780, KPNIH31_20125, KPNIH31_21545, KPNIH31_25505; acetolactate synthase I/III small subunit: ilvH (KPNIH31_03775), KPNIH31_25500; acetolactate synthase II small subunit: ilvM (KPNIH31_00630).
* Itaconate <=> Itaconyl-CoA. ATP + Itaconate + CoA <=> ADP + Orthophosphate + Itaconyl-CoA (R02404, EC 6.2.1.5). Catalysed by succinyl-CoA synthetase alpha subunit: KPNIH31_07955; succinyl-CoA synthetase beta subunit: sucC (KPNIH31_07950).
